Pathway: Microbial metabolism in diverse environments - Sphingobium fuliginis ATCC 27551
KEGG pathway sufl01120
Organism: Sphingobium fuliginis ATCC 27551 (Prokaryotes > Bacteria > Alphaproteobacteria > Sphingobium)
Projected from a reference pathway through KEGG orthologs, so not all of it need apply to this organism.
Only part of this genome's gene assignments is listed here.
Class: Pathway map

Pentose phosphate pathway, non-oxidative phase, fructose-6P => ribose-5P (module M00007, complete in this genome)
1) D-Fructose 6-phosphate + D-Glyceraldehyde 3-phosphate <=> D-Erythrose 4-phosphate + D-Xylulose 5-phosphate (R01067, EC 2.2.1.1). Catalysed by transketolase: tkt (FIL70_09810).
2) D-Erythrose 4-phosphate + D-Fructose 6-phosphate <=> Sedoheptulose 7-phosphate + D-Glyceraldehyde 3-phosphate. Sedoheptulose 7-phosphate + D-Glyceraldehyde 3-phosphate <=> D-Erythrose 4-phosphate + D-Fructose 6-phosphate (R08575, EC 2.2.1.2). Catalysed by transaldolase: fsa (FIL70_01240).
3) Sedoheptulose 7-phosphate + D-Glyceraldehyde 3-phosphate <=> D-Ribose 5-phosphate + D-Xylulose 5-phosphate (R01641, EC 2.2.1.1). Catalysed by transketolase: tkt.
4) D-Xylulose 5-phosphate <=> D-Ribulose 5-phosphate. Reaction R01529.
5) D-Ribulose 5-phosphate <=> D-Ribose 5-phosphate. D-Ribose 5-phosphate <=> D-Ribulose 5-phosphate (R01056, EC 5.3.1.6). Catalysed by ribose 5-phosphate isomerase B: rpiB (FIL70_05535).

Entner-Doudoroff pathway, glucose-6P => glyceraldehyde-3P + pyruvate (module M00008, complete in this genome)
1) beta-D-Glucose 6-phosphate <=> D-Glucono-1,5-lactone 6-phosphate. beta-D-Glucose 6-phosphate + NADP+ <=> D-Glucono-1,5-lactone 6-phosphate + NADPH + H+ (R02736, EC 1.1.1.363, 1.1.1.49). Catalysed by glucose-6-phosphate 1-dehydrogenase: zwf (FIL70_09195).
2) D-Glucono-1,5-lactone 6-phosphate <=> 6-Phospho-D-gluconate. D-Glucono-1,5-lactone 6-phosphate + H2O <=> 6-Phospho-D-gluconate (R02035, EC 3.1.1.31). Catalysed by 6-phosphogluconolactonase: pgl (FIL70_09175).
3) 6-Phospho-D-gluconate <=> 2-Dehydro-3-deoxy-6-phospho-D-gluconate. Reaction R02036.
4) 2-Dehydro-3-deoxy-6-phospho-D-gluconate <=> D-Glyceraldehyde 3-phosphate + Pyruvate (R05605, EC 4.1.2.14). Catalysed by 2-dehydro-3-deoxyphosphogluconate aldolase / (4S)-4-hydroxy-2-oxoglutarate aldolase: eda (FIL70_09210).

Assimilatory nitrate reduction, nitrate => ammonia (module M00531, complete in this genome)
1) Nitrate <=> Nitrite. Reaction R00791 or R00794 or R00796 or R00798.
2) Nitrite <=> Ammonia. Ammonia + 3 NAD+ + 2 H2O <=> Nitrite + 3 NADH + 3 H+ (R00787, EC 1.7.1.4). Catalysed by nitrite reductase [NAD(P)H] small subunit: nirD (FIL70_12760). Alternatively: Ammonia + 3 NADP+ + 2 H2O <=> Nitrite + 3 NADPH + 3 H+ (R00789, EC 1.7.1.4). Catalysed by nitrite reductase [NAD(P)H] small subunit: nirD.

Phosphate acetyltransferase-acetate kinase pathway, acetyl-CoA => acetate (module M00579, complete in this genome)
1) Acetyl-CoA <=> Acetyl phosphate. Acetyl-CoA + Orthophosphate <=> CoA + Acetyl phosphate (R00230, EC 2.3.1.8). Catalysed by phosphate acetyltransferase: FIL70_04280.
2) Acetyl phosphate <=> Acetate. ATP + Acetate <=> ADP + Acetyl phosphate (R00315, EC 2.7.2.1). Catalysed by acetate kinase: FIL70_04275.

Reductive pentose phosphate cycle (Calvin cycle) (module M00165, partly present)
1) CO2 + D-Ribulose 1,5-bisphosphate <=> 3-Phospho-D-glycerate. Reaction R00024.
2) 3-Phospho-D-glycerate <=> 3-Phospho-D-glyceroyl phosphate. ATP + 3-Phospho-D-glycerate <=> ADP + 3-Phospho-D-glyceroyl phosphate (R01512, EC 2.7.2.3). Catalysed by phosphoglycerate kinase: FIL70_09800.
3) 3-Phospho-D-glyceroyl phosphate <=> D-Glyceraldehyde 3-phosphate. D-Glyceraldehyde 3-phosphate + Orthophosphate + NAD+ <=> 3-Phospho-D-glyceroyl phosphate + NADH + H+ (R01061, EC 1.2.1.12). Catalysed by glyceraldehyde 3-phosphate dehydrogenase (phosphorylating): gap (FIL70_09805).
4) D-Glyceraldehyde 3-phosphate <=> Glycerone phosphate (R01015, EC 5.3.1.1). Catalysed by triosephosphate isomerase (TIM): FIL70_02730.
5) D-Glyceraldehyde 3-phosphate + Glycerone phosphate <=> D-Fructose 1,6-bisphosphate. D-Fructose 1,6-bisphosphate <=> Glycerone phosphate + D-Glyceraldehyde 3-phosphate (R01068, EC 4.1.2.13). Catalysed by fructose-bisphosphate aldolase, class I: FIL70_09795.
6) D-Fructose 1,6-bisphosphate <=> D-Fructose 6-phosphate. D-Fructose 1,6-bisphosphate + H2O <=> D-Fructose 6-phosphate + Orthophosphate (R00762, EC 3.1.3.11). Catalysed by fructose-1,6-bisphosphatase I: FIL70_10540; fructose-1,6-bisphosphatase II / sedoheptulose-1,7-bisphosphatase: glpX (FIL70_18160).
7) D-Fructose 6-phosphate + D-Glyceraldehyde 3-phosphate <=> D-Erythrose 4-phosphate + D-Xylulose 5-phosphate. Reaction R01067 (tkt), as in step 1 of module M00007.
8) D-Erythrose 4-phosphate + Glycerone phosphate <=> Sedoheptulose 1,7-bisphosphate. Sedoheptulose 1,7-bisphosphate <=> Glycerone phosphate + D-Erythrose 4-phosphate (R01829, EC 4.1.2.13). Catalysed by fructose-bisphosphate aldolase, class I: FIL70_09795.
9) From the product of step 7: D-Erythrose 4-phosphate + D-Fructose 6-phosphate <=> Sedoheptulose 7-phosphate + D-Glyceraldehyde 3-phosphate. Reaction R08575 (fsa), as in step 2 of module M00007.
10) From the product of step 8: Sedoheptulose 1,7-bisphosphate <=> Sedoheptulose 7-phosphate. Sedoheptulose 1,7-bisphosphate + H2O <=> Sedoheptulose 7-phosphate + Orthophosphate (R01845, EC 3.1.3.11, 3.1.3.37). Catalysed by fructose-1,6-bisphosphatase II / sedoheptulose-1,7-bisphosphatase: glpX.
11) Sedoheptulose 7-phosphate + D-Glyceraldehyde 3-phosphate <=> D-Ribose 5-phosphate + D-Xylulose 5-phosphate. Reaction R01641 (tkt), as in step 3 of module M00007.
12) D-Ribose 5-phosphate <=> D-Ribulose 5-phosphate. Reaction R01056 (rpiB), as in step 5 of module M00007.
13) From the product of step 11: D-Xylulose 5-phosphate <=> D-Ribulose 5-phosphate. Reaction R01529.
14) D-Ribulose 5-phosphate <=> D-Ribulose 1,5-bisphosphate. Reaction R01523.

Pentose phosphate pathway (Pentose phosphate cycle) (module M00004, partly present)
1) beta-D-Glucose 6-phosphate <=> D-Glucono-1,5-lactone 6-phosphate. Reaction R02736 (zwf), as in step 1 of module M00008. Alternatively: beta-D-Glucose 6-phosphate + NAD+ <=> D-Glucono-1,5-lactone 6-phosphate + NADH + H+ (R10907, EC 1.1.1.363). Catalysed by glucose-6-phosphate 1-dehydrogenase: zwf.
2) D-Glucono-1,5-lactone 6-phosphate <=> 6-Phospho-D-gluconate. Reaction R02035 (pgl), as in step 2 of module M00008.
3) 6-Phospho-D-gluconate <=> D-Ribulose 5-phosphate. Reaction R01528 or R10221.
4) D-Ribulose 5-phosphate <=> D-Xylulose 5-phosphate. Reaction R01529.
5) From the product of step 3: D-Ribulose 5-phosphate <=> D-Ribose 5-phosphate. Reaction R01056 (rpiB), as in step 5 of module M00007.
6) D-Ribose 5-phosphate + D-Xylulose 5-phosphate <=> Sedoheptulose 7-phosphate + D-Glyceraldehyde 3-phosphate. Reaction R01641 (tkt), as in step 3 of module M00007.
7) Sedoheptulose 7-phosphate + D-Glyceraldehyde 3-phosphate <=> D-Erythrose 4-phosphate + D-Fructose 6-phosphate. Reaction R08575 (fsa), as in step 2 of module M00007.
8) D-Erythrose 4-phosphate + D-Xylulose 5-phosphate <=> D-Fructose 6-phosphate + D-Glyceraldehyde 3-phosphate. Reaction R01067 (tkt), as in step 1 of module M00007.
9) D-Fructose 6-phosphate <=> alpha-D-Glucose 6-phosphate. alpha-D-Glucose 6-phosphate <=> D-Fructose 6-phosphate (R13199, EC 5.3.1.9). Catalysed by glucose-6-phosphate isomerase: FIL70_07800.
10) alpha-D-Glucose 6-phosphate <=> beta-D-Glucose 6-phosphate (R02739, EC 5.3.1.9). Catalysed by glucose-6-phosphate isomerase: FIL70_07800.

F420 biosynthesis, archaea (module M00378, partly present)
1) 5-Amino-6-(1-D-ribitylamino)uracil <=> 5-Amino-5-(4-hydroxybenzyl)-6-(D-ribitylimino)-5,6-dihydrouracil. 5-Amino-6-(1-D-ribitylamino)uracil + L-Tyrosine + S-Adenosyl-L-methionine <=> 5-Amino-5-(4-hydroxybenzyl)-6-(D-ribitylimino)-5,6-dihydrouracil + Iminoglycine + L-Methionine + 5'-Deoxyadenosine (R12161, EC 2.5.1.147). Catalysed by FO synthase: cofH (FIL70_06835).
2) 5-Amino-5-(4-hydroxybenzyl)-6-(D-ribitylimino)-5,6-dihydrouracil <=> 7,8-Didemethyl-8-hydroxy-5-deazariboflavin. 5-Amino-5-(4-hydroxybenzyl)-6-(D-ribitylimino)-5,6-dihydrouracil + S-Adenosyl-L-methionine <=> 7,8-Didemethyl-8-hydroxy-5-deazariboflavin + Ammonia + L-Methionine + 5'-Deoxyadenosine (R12162, EC 4.3.1.32). Catalysed by FO synthase: cofH.
3) New starting compound: (2S)-2-Phospholactate <=> (2S)-Lactyl-2-diphospho-5'-guanosine. (2S)-2-Phospholactate + GTP <=> (2S)-Lactyl-2-diphospho-5'-guanosine + Diphosphate (R09397, EC 2.7.7.68). Catalysed by 2-phospho-L-lactate/phosphoenolpyruvate guanylyltransferase: cofC (FIL70_11575), cofC (FIL70_15535).
4) (2S)-Lactyl-2-diphospho-5'-guanosine + 7,8-Didemethyl-8-hydroxy-5-deazariboflavin <=> Coenzyme F420-0. 7,8-Didemethyl-8-hydroxy-5-deazariboflavin + (2S)-Lactyl-2-diphospho-5'-guanosine <=> Coenzyme F420-0 + GMP (R09398, EC 2.7.8.28). Catalysed by LPPG:FO 2-phospho-L-lactate transferase: FIL70_15530.
5) Coenzyme F420-0 <=> Coenzyme F420-1. Coenzyme F420-0 + GTP + L-Glutamate <=> Coenzyme F420-1 + GDP + Orthophosphate (R09399, EC 6.3.2.31). Catalysed by coenzyme F420-0:L-glutamate ligase / coenzyme F420-1:gamma-L-glutamate ligase: cofE (FIL70_15525).
6) Coenzyme F420-1 <=> Coenzyme F420. Coenzyme F420-1 + GTP + L-Glutamate <=> Coenzyme F420 + GDP + Orthophosphate (R09400, EC 6.3.2.34). Catalysed by coenzyme F420-0:L-glutamate ligase / coenzyme F420-1:gamma-L-glutamate ligase: cofE.

Assimilatory sulfate reduction, sulfate => H2S (module M00176, partly present)
1) Sulfate <=> Adenylyl sulfate. ATP + Sulfate <=> Diphosphate + Adenylyl sulfate (R00529, EC 2.7.7.4). Catalysed by bifunctional enzyme CysN/CysC: cysN (FIL70_20100); sulfate adenylyltransferase subunit 2: cysD (FIL70_20105).
2) Adenylyl sulfate <=> 3'-Phosphoadenylyl sulfate. ATP + Adenylyl sulfate <=> ADP + 3'-Phosphoadenylyl sulfate (R00509, EC 2.7.1.25). Catalysed by bifunctional enzyme CysN/CysC: cysN.
3) 3'-Phosphoadenylyl sulfate <=> Sulfite. Thioredoxin + 3'-Phosphoadenylyl sulfate <=> Thioredoxin disulfide + Sulfite + Adenosine 3',5'-bisphosphate (R02021, EC 1.8.4.8). Catalysed by phosphoadenosine phosphosulfate reductase: FIL70_02560.
4) Sulfite <=> Hydrogen sulfide. Reaction R00858 or R00859.

Catechol ortho-cleavage, catechol => 3-oxoadipate (module M00568, partly present)
1) Catechol <=> cis,cis-Muconate. Reaction R00817.
2) cis,cis-Muconate <=> (S)-5-Oxo-2,5-dihydrofuran-2-acetate. Reaction R06989.
3) (S)-5-Oxo-2,5-dihydrofuran-2-acetate <=> 2-Oxo-2,3-dihydrofuran-5-acetate (R06990, EC 5.3.3.4). Catalysed by muconolactone D-isomerase: catC (FIL70_20055).
4) 2-Oxo-2,3-dihydrofuran-5-acetate <=> 3-Oxoadipate. 2-Oxo-2,3-dihydrofuran-5-acetate + H2O <=> 3-Oxoadipate (R02991, EC 3.1.1.24). Catalysed by 3-oxoadipate enol-lactonase: pcaD (FIL70_20080).

Further reactions
Acetyl-CoA <=> Malonyl-CoA. ATP + Acetyl-CoA + HCO3- <=> ADP + Orthophosphate + Malonyl-CoA (R00742, EC 6.4.1.2). Catalysed by acetyl-CoA carboxylase, biotin carboxylase subunit: accC (FIL70_17715); acetyl-CoA carboxylase biotin carboxyl carrier protein: accB (FIL70_17720).
(S)-Methylmalonyl-CoA <=> (R)-Methylmalonyl-CoA. (R)-Methylmalonyl-CoA <=> (S)-Methylmalonyl-CoA (R02765, EC 5.1.99.1). Catalysed by methylmalonyl-CoA/ethylmalonyl-CoA epimerase: mce (FIL70_07765), FIL70_22025.
(R)-Methylmalonyl-CoA <=> Succinyl-CoA (R00833, EC 5.4.99.2). Catalysed by methylmalonyl-CoA mutase: scpA (FIL70_07760).
Succinate <=> Fumarate. Quinone + Succinate <=> Hydroquinone + Fumarate (R02164, EC 1.3.5.1). Catalysed by succinate dehydrogenase iron-sulfur subunit: FIL70_01360; succinate dehydrogenase cytochrome b subunit: sdhC (FIL70_11280); succinate dehydrogenase membrane anchor subunit: sdhD (FIL70_11275).
Fumarate <=> (S)-Malate. (S)-Malate <=> Fumarate + H2O (R01082, EC 4.2.1.2). Catalysed by fumarate hydratase, class II: fumC (FIL70_02330).
3-Methylfumaryl-CoA <=> (3S)-Citramalyl-CoA. 3-Methylfumaryl-CoA + H2O <=> (3S)-Citramalyl-CoA (R09282, EC 4.2.1.153). Catalysed by 3-methylfumaryl-CoA hydratase: FIL70_08825.
Acetoacetyl-CoA <=> Acetyl-CoA. 2 Acetyl-CoA <=> CoA + Acetoacetyl-CoA (R00238, EC 2.3.1.9). Catalysed by acetyl-CoA C-acetyltransferase: FIL70_06770, FIL70_07730, FIL70_08835, FIL70_09155, FIL70_11505, FIL70_12050, FIL70_12110, FIL70_19660, FIL70_21820, FIL70_22805.
2-Hydroxymuconate <=> gamma-Oxalocrotonate (R03966, EC 5.3.2.6). Catalysed by 4-oxalocrotonate tautomerase: FIL70_18995.
2-Hydroxy-2,4-pentadienoate <=> 4-Hydroxy-2-oxopentanoate. 2-Hydroxy-2,4-pentadienoate + H2O <=> 4-Hydroxy-2-oxopentanoate (R02601, EC 4.2.1.80). Catalysed by 2-oxopent-4-enoate/cis-2-oxohex-4-enoate hydratase: FIL70_19005.
4-Hydroxy-2-oxopentanoate <=> Pyruvate + Acetaldehyde. Acetaldehyde + Pyruvate <=> 4-Hydroxy-2-oxopentanoate (R00750, EC 4.1.3.39). Catalysed by 4-hydroxy 2-oxovalerate aldolase: dmpG (FIL70_18670).
Acetaldehyde <=> Acetyl-CoA. Acetaldehyde + CoA + NAD+ <=> Acetyl-CoA + NADH + H+ (R00228, EC 1.2.1.10). Catalysed by acetaldehyde/propanal dehydrogenase: FIL70_18990.
2-Hydroxy-5-methyl-cis,cis-muconate <=> 2-Oxo-5-methyl-cis-muconate (R05389, EC 5.3.2.6). Catalysed by 4-oxalocrotonate tautomerase: FIL70_18995.
2-Hydroxy-cis-hex-2,4-dienoate <=> 4-Hydroxy-2-oxohexanoic acid. 2-Hydroxy-cis-hex-2,4-dienoate + H2O <=> 4-Hydroxy-2-oxohexanoic acid (R05864, EC 4.2.1.132). Catalysed by 2-oxopent-4-enoate/cis-2-oxohex-4-enoate hydratase: FIL70_19005.
Propanal <=> Propanoyl-CoA. Propanal + NAD+ + CoA <=> Propanoyl-CoA + NADH + H+ (R09097, EC 1.2.1.87). Catalysed by acetaldehyde/propanal dehydrogenase: FIL70_18990.
Pyruvate <=> Oxaloacetate. ATP + Pyruvate + HCO3- <=> ADP + Orthophosphate + Oxaloacetate (R00344, EC 6.4.1.1). Catalysed by pyruvate carboxylase: FIL70_14410.
Oxaloacetate <=> (S)-Malate. (S)-Malate + NAD+ <=> Oxaloacetate + NADH + H+ (R00342, EC 1.1.1.37). Catalysed by malate dehydrogenase: mdh (FIL70_01375).
Succinate <=> Succinyl-CoA. ATP + Succinate + CoA <=> ADP + Orthophosphate + Succinyl-CoA (R00405, EC 6.2.1.5). Catalysed by succinyl-CoA synthetase alpha subunit: sucD (FIL70_01380); succinyl-CoA synthetase beta subunit: sucC (FIL70_10460).
Isocitrate <=> cis-Aconitate. Isocitrate <=> cis-Aconitate + H2O (R01900, EC 4.2.1.3). Catalysed by aconitate hydratase A / 2-methylisocitrate dehydratase: acnA (FIL70_09530).
cis-Aconitate <=> Citrate. Citrate <=> cis-Aconitate + H2O (R01325, EC 4.2.1.3). Catalysed by aconitate hydratase A / 2-methylisocitrate dehydratase: acnA.
Acetoacetyl-CoA <=> (R)-3-Hydroxybutanoyl-CoA. (R)-3-Hydroxybutanoyl-CoA + NADP+ <=> Acetoacetyl-CoA + NADPH + H+ (R01977, EC 1.1.1.36). Catalysed by acetoacetyl-CoA reductase: phbB (FIL70_00250), phbB (FIL70_04385).
(2S)-Ethylmalonyl-CoA <=> (2R)-Ethylmalonyl-CoA (R09979, EC 5.1.99.1). Catalysed by methylmalonyl-CoA/ethylmalonyl-CoA epimerase: mce, FIL70_22025.
2-Oxoglutarate <=> L-Glutamate. L-Glutamate + NADP+ + H2O <=> 2-Oxoglutarate + Ammonia + NADPH + H+ (R00248, EC 1.4.1.13). Catalysed by glutamate synthase (NADPH) large chain: gltB (FIL70_16790).
Glutarate <=> Glutaryl-CoA. Glutarate + Succinyl-CoA <=> Glutaryl-CoA + Succinate (R13035, EC 2.8.3.-). Catalysed by glutaryl-CoA transferase: FIL70_02630, FIL70_20785.
2-Phospho-D-glycerate <=> Phosphoenolpyruvate. 2-Phospho-D-glycerate <=> Phosphoenolpyruvate + H2O (R00658, EC 4.2.1.11). Catalysed by enolase 1/2/3: FIL70_05140.
trans-Cinnamate <=> cis-3-(3-Carboxyethenyl)-3,5-cyclohexadiene-1,2-diol. trans-Cinnamate + Oxygen + NADH + H+ <=> cis-3-(3-Carboxyethenyl)-3,5-cyclohexadiene-1,2-diol + NAD+ (R06783, EC 1.14.12.19). Catalysed by 3-phenylpropionate/trans-cinnamate dioxygenase ferredoxin reductase component: FIL70_19990.
3-Oxoadipyl-CoA <=> Succinyl-CoA. Succinyl-CoA + Acetyl-CoA <=> CoA + 3-Oxoadipyl-CoA (R00829, EC 2.3.1.174). Catalysed by 3-oxoadipyl-CoA thiolase: pcaF (FIL70_20075).
Acetate <=> Acetyl-CoA. ATP + Acetate + CoA <=> AMP + Diphosphate + Acetyl-CoA (R00235, EC 6.2.1.1). Catalysed by acetyl-CoA synthetase: acs (FIL70_14645), acs (FIL70_19220).
(2R)-3-Sulfolactate <=> 3-Sulfopyruvate. (2R)-3-Sulfolactate + NAD+ <=> 3-Sulfopyruvate + NADH + H+ (R07136, EC 1.1.1.37). Catalysed by malate dehydrogenase: mdh.
2-Hydroxycyclohexane-1-carbonyl-CoA <=> 2-Oxocyclohexane-1-carbonyl-CoA. 2-Hydroxycyclohexane-1-carbonyl-CoA + NAD+ <=> 2-Oxocyclohexane-1-carbonyl-CoA + NADH + H+ (R05582, EC 1.1.1.-). Catalysed by 2-hydroxycyclohexanecarboxyl-CoA dehydrogenase: FIL70_14535.
D-Galacturonate <=> D-Tagaturonate (R01983, EC 5.3.1.12). Catalysed by glucuronate isomerase: uxaC (FIL70_22875).
3-Oxopropanoate <=> Acetyl-CoA. 3-Oxopropanoate + CoA + NAD+ <=> Acetyl-CoA + CO2 + NADH + H+ (R00705, EC 1.2.1.18, 1.2.1.27). Catalysed by malonate-semialdehyde dehydrogenase (acetylating) / methylmalonate-semialdehyde dehydrogenase: FIL70_19980.
3-Oxopropanoate <=> Acetyl-CoA. 3-Oxopropanoate + CoA + NADP+ <=> Acetyl-CoA + CO2 + NADPH + H+ (R00706, EC 1.2.1.18). Catalysed by malonate-semialdehyde dehydrogenase (acetylating) / methylmalonate-semialdehyde dehydrogenase: FIL70_19980.
(S)-Malate <=> Pyruvate + CO2. (S)-Malate + NADP+ <=> Pyruvate + CO2 + NADPH + H+ (R00216, EC 1.1.1.40). Catalysed by malate dehydrogenase (oxaloacetate-decarboxylating)(NADP+): FIL70_15540.
3-(Methylthio)propanoyl-CoA <=> 3-(Methylthio)acryloyl-CoA. 3-(Methylthio)propanoyl-CoA + Acceptor <=> 3-(Methylthio)acryloyl-CoA + Reduced acceptor (R11130, EC 1.3.99.41). Catalysed by 3-(methylsulfanyl)propanoyl-CoA dehydrogenase: FIL70_00100, FIL70_08445.
(Z)-But-2-ene-1,2,3-tricarboxylate <=> (2S,3R)-3-Hydroxybutane-1,2,3-tricarboxylate. (2S,3R)-3-Hydroxybutane-1,2,3-tricarboxylate <=> (Z)-But-2-ene-1,2,3-tricarboxylate + H2O (R04425, EC 4.2.1.99). Catalysed by aconitate hydratase A / 2-methylisocitrate dehydratase: acnA.
Acetaldehyde <=> Acetate. Acetaldehyde + NAD+ + H2O <=> Acetate + NADH + H+ (R00710, EC 1.2.1.3). Catalysed by aldehyde dehydrogenase (NAD+): FIL70_06385.
Acetaldehyde <=> Acetate. Acetaldehyde + NADP+ + H2O <=> Acetate + NADPH + H+ (R00711, EC 1.2.1.-). Catalysed by aldehyde dehydrogenase: FIL70_24475.
Glycolate <=> Glyoxylate. Glycolate + Oxygen <=> Glyoxylate + Hydrogen peroxide (R00475, EC 1.1.3.15). Catalysed by glycolate dehydrogenase FAD-binding subunit: FIL70_11490; glycolate dehydrogenase iron-sulfur subunit: glcF (FIL70_11485).
Glycolate <=> Glyoxylate. Glycolate + Acceptor <=> Glyoxylate + Reduced acceptor (R00476, EC 1.1.99.14). Catalysed by glycolate dehydrogenase FAD-binding subunit: FIL70_11490; glycolate dehydrogenase iron-sulfur subunit: glcF.
Fumarate + Acetoacetate <=> 4-Fumarylacetoacetate. Acetoacetate + Fumarate <=> 4-Fumarylacetoacetate + H2O (R01364, EC 3.7.1.2). Catalysed by fumarylacetoacetase: fahA (FIL70_18765).
(S)-Malate <=> Glyoxylate. (S)-Malate + CoA <=> Acetyl-CoA + H2O + Glyoxylate (R00472, EC 2.3.3.9). Catalysed by malate synthase: FIL70_05640.
Pyruvate <=> Phosphoenolpyruvate. ATP + Pyruvate <=> ADP + Phosphoenolpyruvate (R00200, EC 2.7.1.40). Catalysed by pyruvate kinase: pyk (FIL70_14300).
Phosphoenolpyruvate <=> Enolpyruvoyl-2-diphospho-5'-guanosine. Phosphoenolpyruvate + GTP <=> Enolpyruvoyl-2-diphospho-5'-guanosine + Diphosphate (R12646, EC 2.7.7.105). Catalysed by 2-phospho-L-lactate/phosphoenolpyruvate guanylyltransferase: cofC.
Enolpyruvoyl-2-diphospho-5'-guanosine + 7,8-Didemethyl-8-hydroxy-5-deazariboflavin <=> Dehydro coenzyme F420-0. Enolpyruvoyl-2-diphospho-5'-guanosine + 7,8-Didemethyl-8-hydroxy-5-deazariboflavin <=> GMP + Dehydro coenzyme F420-0 (R12648, EC 2.7.8.28). Catalysed by LPPG:FO 2-phospho-L-lactate transferase: FIL70_15530.
Pyruvate <=> Acetyl-CoA. Pyruvate + CoA + NAD+ <=> Acetyl-CoA + CO2 + NADH + H+ (R00209, EC 1.2.1.104). Catalysed by pyruvate dehydrogenase E1 component subunit alpha: pdhA (FIL70_05150); pyruvate dehydrogenase E1 component subunit beta: FIL70_05155; pyruvate dehydrogenase E1 component: FIL70_11615, FIL70_12060; dihydrolipoyl dehydrogenase: lpdA (FIL70_01400), lpdA (FIL70_09075); pyruvate dehydrogenase E2 component (dihydrolipoyllysine-residue acetyltransferase): FIL70_09085, FIL70_12055.
L-Glutamate <=> L-Glutamine. 2 L-Glutamate + NADP+ <=> L-Glutamine + 2-Oxoglutarate + NADPH + H+ (R00114, EC 1.4.1.13). Catalysed by glutamate synthase (NADPH) large chain: gltB.
L-Glutamate <=> 2-Oxoglutarate. L-Glutamate + NAD+ + H2O <=> 2-Oxoglutarate + Ammonia + NADH + H+ (R00243, EC 1.4.1.2). Catalysed by glutamate dehydrogenase: FIL70_12280.
2-Oxoglutarate <=> Succinyl-CoA. 2-Oxoglutarate + CoA + NAD+ <=> Succinyl-CoA + CO2 + NADH + H+ (R08549, EC 1.2.1.105). Catalysed by dihydrolipoyl dehydrogenase: lpdA; 2-oxoglutarate dehydrogenase E2 component (dihydrolipoamide succinyltransferase): odhB (FIL70_01390).
L-Glutamate <=> L-Glutamyl-tRNA(Glu). tRNA(Glu) + L-Glutamate + ATP <=> L-Glutamyl-tRNA(Glu) + Diphosphate + AMP (R05578, EC 6.1.1.17). Catalysed by glutamyl-tRNA synthetase: FIL70_01695, FIL70_16255.
5-Aminolevulinate <=> Porphobilinogen. 2 5-Aminolevulinate <=> Porphobilinogen + 2 H2O (R00036, EC 4.2.1.24). Catalysed by porphobilinogen synthase: hemB (FIL70_09225).
Porphobilinogen <=> Hydroxymethylbilane. 4 Porphobilinogen + H2O <=> Hydroxymethylbilane + 4 Ammonia (R00084, EC 2.5.1.61). Catalysed by hydroxymethylbilane synthase: hemC (FIL70_16275).
Hydroxymethylbilane <=> Uroporphyrinogen III. Hydroxymethylbilane <=> Uroporphyrinogen III + H2O (R03165, EC 4.2.1.75). Catalysed by uroporphyrinogen-III synthase: FIL70_16270.
Uroporphyrinogen III <=> Precorrin 2. 2 S-Adenosyl-L-methionine + Uroporphyrinogen III <=> 2 S-Adenosyl-L-homocysteine + Precorrin 2 (R03194, EC 2.1.1.107). Catalysed by uroporphyrin-III C-methyltransferase / precorrin-2 dehydrogenase / sirohydrochlorin ferrochelatase: FIL70_12820; uroporphyrin-III C-methyltransferase: cobA (FIL70_02580), cobA (FIL70_12750).
Precorrin 2 <=> Sirohydrochlorin. Precorrin 2 + NAD+ <=> Sirohydrochlorin + NADH + H+ (R03947, EC 1.3.1.76). Catalysed by uroporphyrin-III C-methyltransferase / precorrin-2 dehydrogenase / sirohydrochlorin ferrochelatase: FIL70_12820.
3-Phospho-D-glycerate <=> 3-Phosphonooxypyruvate. 3-Phospho-D-glycerate + NAD+ <=> 3-Phosphonooxypyruvate + NADH + H+ (R01513, EC 1.1.1.95). Catalysed by D-3-phosphoglycerate dehydrogenase / 2-oxoglutarate reductase: FIL70_16605.
D-Ribose 5-phosphate <=> 5-Phospho-alpha-D-ribose 1-diphosphate. ATP + D-Ribose 5-phosphate <=> AMP + 5-Phospho-alpha-D-ribose 1-diphosphate (R01049, EC 2.7.6.1). Catalysed by ribose-phosphate pyrophosphokinase: FIL70_16245.
Hydrogen sulfide + O-Acetyl-L-serine <=> Acetate + L-Cysteine. O-Acetyl-L-serine + Hydrogen sulfide <=> L-Cysteine + Acetate (R00897, EC 2.5.1.47). Catalysed by cysteine synthase: FIL70_12500, FIL70_20190.
2-Phospho-D-glycerate <=> 3-Phospho-D-glycerate (R01518, EC 5.4.2.11). Catalysed by 2,3-bisphosphoglycerate-dependent phosphoglycerate mutase: gpmA (FIL70_09435).
alpha-D-Glucose 6-phosphate <=> beta-D-Fructose 6-phosphate (R02740, EC 5.3.1.9). Catalysed by glucose-6-phosphate isomerase: FIL70_07800.
4-Maleylacetoacetate <=> 4-Fumarylacetoacetate (R03181, EC 5.2.1.2). Catalysed by maleylacetoacetate isomerase: maiA (FIL70_18760).
S-(Hydroxymethyl)glutathione <=> S-Formylglutathione. S-(Hydroxymethyl)glutathione + NAD+ <=> S-Formylglutathione + NADH + H+ (R06983, EC 1.1.1.284). Catalysed by S-(hydroxymethyl)glutathione dehydrogenase / alcohol dehydrogenase: FIL70_22330.
S-Formylglutathione <=> Formate. S-Formylglutathione + H2O <=> Formate + Glutathione (R00527, EC 3.1.2.12). Catalysed by S-formylglutathione hydrolase: fghA (FIL70_22325).
Coenzyme F420 <=> Coenzyme F420-3. ATP + Coenzyme F420 + L-Glutamate <=> ADP + Coenzyme F420-3 + Orthophosphate (R09401, EC 6.3.2.32). Catalysed by gamma-F420-2:alpha-L-glutamate ligase: FIL70_03915.
D-Gluconic acid <=> 6-Phospho-D-gluconate. ATP + D-Gluconic acid <=> ADP + 6-Phospho-D-gluconate (R01737, EC 2.7.1.12). Catalysed by gluconokinase: FIL70_23310.
Xanthine <=> Urate. Xanthine + NAD+ + H2O <=> Urate + NADH + H+ (R02103, EC 1.17.1.4). Catalysed by xanthine dehydrogenase YagT iron-sulfur-binding subunit: paoA (FIL70_14365).
Ammonia <=> L-Glutamine. ATP + L-Glutamate + Ammonia <=> ADP + Orthophosphate + L-Glutamine (R00253, EC 6.3.1.2). Catalysed by glutamine synthetase: glnA (FIL70_08860).
O-Succinyl-L-homoserine + Hydrogen sulfide <=> L-Homocysteine + Succinate (R01288, EC 2.5.1.48, 2.5.1.-). Catalysed by cystathionine gamma-synthase: metB (FIL70_23740), metB (FIL70_24755); O-succinylhomoserine sulfhydrylase: metZ (FIL70_03380).
Methanethiol <=> Dimethyl sulfide. S-Adenosyl-L-methionine + Methanethiol <=> S-Adenosyl-L-homocysteine + Dimethyl sulfide (R11546, EC 2.1.1.334). Catalysed by methanethiol S-methyltransferase: FIL70_24600.
D-Glucose 1-phosphate <=> UDP-glucose. UTP + D-Glucose 1-phosphate <=> Diphosphate + UDP-glucose (R00289, EC 2.7.7.9). Catalysed by UTP--glucose-1-phosphate uridylyltransferase: FIL70_16820.
Ethanol <=> Acetaldehyde. Ethanol + NADP+ <=> Acetaldehyde + NADPH + H+ (R00746, EC 1.1.1.2). Catalysed by alcohol dehydrogenase (NADP+): FIL70_03265.
Ethanol <=> Acetaldehyde. Ethanol + NAD+ <=> Acetaldehyde + NADH + H+ (R00754, EC 1.1.1.1). Catalysed by S-(hydroxymethyl)glutathione dehydrogenase / alcohol dehydrogenase: FIL70_22330; alcohol dehydrogenase, propanol-preferring: FIL70_02910.
D-Fructose 1-phosphate <=> Glycerone phosphate. D-Fructose 1-phosphate <=> Glycerone phosphate + D-Glyceraldehyde (R02568, EC 4.1.2.13). Catalysed by fructose-bisphosphate aldolase, class I: FIL70_09795.
alpha-D-Glucose <=> beta-D-Glucose (R01602, EC 5.1.3.3). Catalysed by aldose 1-epimerase: FIL70_11330.
D-Glucono-1,5-lactone <=> D-Gluconic acid. D-Glucono-1,5-lactone + H2O <=> D-Gluconic acid (R01519, EC 3.1.1.17). Catalysed by gluconolactonase: FIL70_05405, FIL70_06395, FIL70_20590, FIL70_21560, FIL70_23335.
beta-D-Glucose <=> beta-D-Glucose 6-phosphate. ATP + beta-D-Glucose <=> ADP + beta-D-Glucose 6-phosphate (R01600, EC 2.7.1.2). Catalysed by glucokinase: glk (FIL70_09205).
alpha-D-Glucose <=> alpha-D-Glucose 6-phosphate. ATP + alpha-D-Glucose <=> ADP + alpha-D-Glucose 6-phosphate (R01786, EC 2.7.1.2). Catalysed by glucokinase: glk.
Butanal <=> Butanoyl-CoA. Butanal + CoA + NAD+ <=> Butanoyl-CoA + NADH + H+ (R01172, EC 1.2.1.10, 1.2.1.87). Catalysed by acetaldehyde/propanal dehydrogenase: FIL70_18990.
D-Glucuronate <=> D-Fructuronate (R01482, EC 5.3.1.12). Catalysed by glucuronate isomerase: uxaC.
Pyridoxamine <=> Pyridoxal. Pyridoxamine + H2O + Oxygen <=> Pyridoxal + Ammonia + Hydrogen peroxide (R01710, EC 1.4.3.5). Catalysed by pyridoxamine 5'-phosphate oxidase: pdxH (FIL70_16635).
Pyridoxine <=> Pyridoxal. Pyridoxine + Oxygen <=> Pyridoxal + Hydrogen peroxide (R01711, EC 1.4.3.5). Catalysed by pyridoxamine 5'-phosphate oxidase: pdxH.
L-Homoserine <=> O-Phospho-L-homoserine. ATP + L-Homoserine <=> ADP + O-Phospho-L-homoserine (R01771, EC 2.7.1.39). Catalysed by homoserine kinase type II: thrB (FIL70_12565).
epsilon-Caprolactone <=> 6-Hydroxyhexanoic acid. epsilon-Caprolactone + H2O <=> 6-Hydroxyhexanoic acid (R03751, EC 3.1.1.17). Catalysed by gluconolactonase: FIL70_05405, FIL70_06395, FIL70_20590, FIL70_21560, FIL70_23335.
N-Succinyl-LL-2,6-diaminoheptanedioate <=> LL-2,6-Diaminoheptanedioate. N-Succinyl-LL-2,6-diaminoheptanedioate + H2O <=> Succinate + LL-2,6-Diaminoheptanedioate (R02734, EC 3.5.1.18). Catalysed by succinyl-diaminopimelate desuccinylase: dapE (FIL70_00030).
LL-2,6-Diaminoheptanedioate <=> meso-2,6-Diaminoheptanedioate (R02735, EC 5.1.1.7). Catalysed by diaminopimelate epimerase: FIL70_11160.
meso-2,6-Diaminoheptanedioate <=> L-Lysine. meso-2,6-Diaminoheptanedioate <=> L-Lysine + CO2 (R00451, EC 4.1.1.20). Catalysed by diaminopimelate decarboxylase: lysA (FIL70_12825).
2-Carboxy-2,5-dihydro-5-oxofuran-2-acetate <=> 2-Oxo-2,3-dihydrofuran-5-acetate. 2-Carboxy-2,5-dihydro-5-oxofuran-2-acetate <=> 2-Oxo-2,3-dihydrofuran-5-acetate + CO2 (R03470, EC 4.1.1.44). Catalysed by 4-carboxymuconolactone decarboxylase: FIL70_06980, FIL70_14500, FIL70_21445, FIL70_21510, FIL70_21695, FIL70_22015.
D-Allose 6-phosphate <=> D-Allulose 6-phosphate (R09030, EC 5.3.1.6). Catalysed by ribose 5-phosphate isomerase B: rpiB.
O-Phospho-L-serine <=> 3-Phosphonooxypyruvate. O-Phospho-L-serine + 2-Oxoglutarate <=> 3-Phosphonooxypyruvate + L-Glutamate (R04173, EC 2.6.1.52). Catalysed by phosphoserine aminotransferase: FIL70_16600.
Protoanemonin <=> cis-Acetylacrylate. Protoanemonin + H2O <=> cis-Acetylacrylate (R05510, EC 3.1.1.45). Catalysed by carboxymethylenebutenolidase: FIL70_15835.
2,3,4,5-Tetrahydrodipicolinate <=> N-Succinyl-2-L-amino-6-oxoheptanedioate. Succinyl-CoA + 2,3,4,5-Tetrahydrodipicolinate + H2O <=> CoA + N-Succinyl-2-L-amino-6-oxoheptanedioate (R04365, EC 2.3.1.117). Catalysed by 2,3,4,5-tetrahydropyridine-2,6-dicarboxylate N-succinyltransferase: dapD (FIL70_16580).
N-Succinyl-LL-2,6-diaminoheptanedioate <=> N-Succinyl-2-L-amino-6-oxoheptanedioate. N-Succinyl-LL-2,6-diaminoheptanedioate + 2-Oxoglutarate <=> N-Succinyl-2-L-amino-6-oxoheptanedioate + L-Glutamate (R04475, EC 2.6.1.17). Catalysed by acetylornithine/N-succinyldiaminopimelate aminotransferase: FIL70_13585.
cis-4-Carboxymethylenebut-2-en-4-olide <=> 2-Maleylacetate. cis-4-Carboxymethylenebut-2-en-4-olide + H2O <=> 2-Maleylacetate (R03893, EC 3.1.1.45). Catalysed by carboxymethylenebutenolidase: FIL70_15835.
Chloroacetaldehyde <=> Chloroacetic acid. Chloroacetaldehyde + NAD+ + H2O <=> Chloroacetic acid + NADH + H+ (R05286, EC 1.2.1.3). Catalysed by aldehyde dehydrogenase (NAD+): FIL70_06385.
trans-3-Chloro-2-propene-1-ol <=> trans-3-Chloroallyl aldehyde. trans-3-Chloro-2-propene-1-ol + NAD+ <=> trans-3-Chloroallyl aldehyde + NADH + H+ (R05233, EC 1.1.1.1). Catalysed by S-(hydroxymethyl)glutathione dehydrogenase / alcohol dehydrogenase: FIL70_22330; alcohol dehydrogenase, propanol-preferring: FIL70_02910.
trans-3-Chloroallyl aldehyde <=> trans-3-Chloroacrylic acid. trans-3-Chloroallyl aldehyde + H2O <=> trans-3-Chloroacrylic acid + 2 H+ (R05237, EC 1.2.1.3). Catalysed by aldehyde dehydrogenase (NAD+): FIL70_06385.
cis-3-Chloro-2-propene-1-ol <=> cis-3-Chloroallyl aldehyde. cis-3-Chloro-2-propene-1-ol + NAD+ <=> cis-3-Chloroallyl aldehyde + NADH + H+ (R05234, EC 1.1.1.1). Catalysed by S-(hydroxymethyl)glutathione dehydrogenase / alcohol dehydrogenase: FIL70_22330; alcohol dehydrogenase, propanol-preferring: FIL70_02910.
cis-3-Chloroallyl aldehyde <=> cis-3-Chloroacrylic acid. cis-3-Chloroallyl aldehyde + H2O <=> cis-3-Chloroacrylic acid + 2 H+ (R05238, EC 1.2.1.3). Catalysed by aldehyde dehydrogenase (NAD+): FIL70_06385.
2-Aminophenol <=> 2-Aminomuconate semialdehyde. 2-Aminophenol + Oxygen <=> 2-Aminomuconate semialdehyde (R05405, EC 1.13.11.74). Catalysed by 2-aminophenol/2-amino-5-chlorophenol 1,6-dioxygenase subunit beta: FIL70_13995.
Phenylpropanoate <=> cis-3-(Carboxy-ethyl)-3,5-cyclo-hexadiene-1,2-diol. Phenylpropanoate + Oxygen + NADH + H+ <=> cis-3-(Carboxy-ethyl)-3,5-cyclo-hexadiene-1,2-diol + NAD+ (R06782, EC 1.14.12.19). Catalysed by 3-phenylpropionate/trans-cinnamate dioxygenase ferredoxin reductase component: FIL70_19990.
cis-2-Chloro-4-carboxymethylenebut-2-en-1,4-olide <=> 2-Chloromaleylacetate. cis-2-Chloro-4-carboxymethylenebut-2-en-1,4-olide + H2O <=> 2-Chloromaleylacetate (R05511, EC 3.1.1.45). Catalysed by carboxymethylenebutenolidase: FIL70_15835.
trans-4-Carboxymethylenebut-2-en-4-olide <=> 2-Maleylacetate. trans-4-Carboxymethylenebut-2-en-4-olide + H2O <=> 2-Maleylacetate (R06838, EC 3.1.1.45). Catalysed by carboxymethylenebutenolidase: FIL70_15835.
Urea-1-carboxylate <=> CO2. Urea-1-carboxylate + H2O <=> 2 CO2 + 2 Ammonia (R00005, EC 3.5.1.54). Catalysed by allophanate hydrolase: atzF (FIL70_22745).
2,5-Dichloro-carboxymethylenebut-2-en-4-olide <=> 2,5-Dichloro-4-oxohex-2-enedioate. 2,5-Dichloro-carboxymethylenebut-2-en-4-olide + H2O <=> 2,5-Dichloro-4-oxohex-2-enedioate (R06835, EC 3.1.1.45). Catalysed by carboxymethylenebutenolidase: FIL70_15835.
1-Hydroxymethylnaphthalene <=> 1-Naphthaldehyde. 1-Hydroxymethylnaphthalene + NAD+ <=> 1-Naphthaldehyde + NADH + H+ (R06917, EC 1.1.1.1). Catalysed by S-(hydroxymethyl)glutathione dehydrogenase / alcohol dehydrogenase: FIL70_22330; alcohol dehydrogenase, propanol-preferring: FIL70_02910.
(2-Naphthyl)methanol <=> 2-Naphthaldehyde. (2-Naphthyl)methanol + NAD+ <=> 2-Naphthaldehyde + NADH + H+ (R06927, EC 1.1.1.1). Catalysed by S-(hydroxymethyl)glutathione dehydrogenase / alcohol dehydrogenase: FIL70_22330; alcohol dehydrogenase, propanol-preferring: FIL70_02910.
5-Fluoromuconolactone <=> 2-Maleylacetate. 5-Fluoromuconolactone + H2O <=> 2-Maleylacetate + Hydrofluoric acid (R08120, EC 3.1.1.45). Catalysed by carboxymethylenebutenolidase: FIL70_15835.
4-Fluoromuconolactone <=> 2-Maleylacetate. 4-Fluoromuconolactone + H2O <=> 2-Maleylacetate + Hydrofluoric acid (R08121, EC 3.1.1.45). Catalysed by carboxymethylenebutenolidase: FIL70_15835.
2,3,5-Trichlorodienelactone <=> 2,3,5-Trichloromaleylacetate. 2,3,5-Trichlorodienelactone + H2O <=> 2,3,5-Trichloromaleylacetate (R09136, EC 3.1.1.45). Catalysed by carboxymethylenebutenolidase: FIL70_15835.
3-Chloro-2-methyldienelactone <=> 3-Chloro-2-methylmaleylacetate. 3-Chloro-2-methyldienelactone + H2O <=> 3-Chloro-2-methylmaleylacetate (R09220, EC 3.1.1.45). Catalysed by carboxymethylenebutenolidase: FIL70_15835.
2-Chloro-5-methyl-cis-dienelactone <=> 2-Chloro-5-methylmaleylacetate. 2-Chloro-5-methyl-cis-dienelactone + H2O <=> 2-Chloro-5-methylmaleylacetate (R09222, EC 3.1.1.45). Catalysed by carboxymethylenebutenolidase: FIL70_15835.
Guanidine <=> Carboxyguanidine. ATP + Guanidine + HCO3- <=> ADP + Orthophosphate + Carboxyguanidine (R13626, EC 6.3.4.26). Catalysed by urea/guanidine carboxylase: uca (FIL70_22750).

Other genes on the map
FIL70_06820: CoA transferase [K01796; EC 5.1.99.4]

Modules complete in this genome
Pentose phosphate pathway, non-oxidative phase, fructose-6P => ribose-5P (M00007)
Entner-Doudoroff pathway, glucose-6P => glyceraldehyde-3P + pyruvate (M00008)
Assimilatory nitrate reduction, nitrate => ammonia (M00531)
Phosphate acetyltransferase-acetate kinase pathway, acetyl-CoA => acetate (M00579)
CAM (Crassulacean acid metabolism), light (M00169)
